Amino Acid Metabolism in Methylomonas koyamae
Subsystem of mko_bigg_model (xinlia/BuildGEM), a genome-scale metabolic model of Methylomonas koyamae. It holds 6 reactions.
The model file names no subsystems; reactions are grouped by the subsystem or pathway that their identifiers have in BiGG, VMH, KEGG or MetaCyc, so a group may be only a fragment of its pathway.

1. 3-methylmalate hydratase, EC 4.2.1.35
   Citraconate + H2O -> D-erythro-3-Methylmalate  (cytosol)

2. Homocitrate synthase
   Acetyl-CoA + 2-Oxoglutarate + H2O -> 2 Hydroxybutane 1 2 4 tricarboxylate C7H7O7 + Coenzyme A + H+  (cytosol)

3. L-alanine dehydrogenase, EC 1.4.1.1
   L-Alanine + H2O + Nicotinamide adenine dinucleotide -> H+ + Nicotinamide adenine dinucleotide - reduced + Ammonium + Pyruvate  (cytosol)

4. Carboxynorspermidine decarboxylase, EC 4.1.1.96
   Carboxyspermidine + H+ -> CO2 + Spermidine  (cytosol)

5. PUTA3, EC 1.2.1.88, 1.5.1.12
   L-Glutamate 5-semialdehyde + H2O + Nicotinamide adenine dinucleotide -> L-Glutamate + 2 H+ + Nicotinamide adenine dinucleotide - reduced  (cytosol)

6. Ornithine transacetylase, EC 2.3.1.35
   N2-Acetyl-L-ornithine + L-Glutamate -> N-Acetyl-L-glutamate + Ornithine  (cytosol)